Purine metabolism in Pelistega indica
Subsystem of 1414851.3 (emmamglass/ProbioticsAndWomensHealth), a genome-scale metabolic model of Pelistega indica. It holds 65 reactions and 78 genes.
The model file names no subsystems; reactions are grouped by the subsystem or pathway that their identifiers have in BiGG, VMH, KEGG or MetaCyc, so a group may be only a fragment of its pathway.
The model names genes by KEGG entries, such as amim:MIM_c18850. These are probably homologs, not this organism's own genes.

1. Gtp Diphosphokinase (rxn33193_c), EC 2.7.6.5
   GTP + ATP <=> AMP + Guanosine 5'-triphosphate,3'-diphosphate + 2 H+  (cytosol)
   Genes: amim:MIM_c18850 or aka:TKWG_09705 or teq:TEQUI_1086

2. Guanosine-5'-Triphosphate,3'-Diphosphate Pyrophosphatase (rxn33412_c), EC 3.6.1.11, 3.6.1.40
   H2O + Guanosine 5'-triphosphate,3'-diphosphate => Phosphate + H+ + Guanosine 3',5'-bis(diphosphate)  (cytosol)
   Genes: amim:MIM_c25960 or tav:G4V39_10830 or tid:Thein_0147

3. Guanosine-3',5'-bis(diphosphate) 3'-pyrophosphohydrolase (rxn33062_c), EC 3.1.7.2
   Guanosine 3',5'-bis(diphosphate) + H2O => GDP + PPi  (cytosol)
   Genes: amim:MIM_c18850

4. GTP diphosphohydrolase (diphosphate-forming) (rxn33568_c), EC 3.6.1.19, 3.6.1.8
   H2O + GTP => GMP + PPi + 2 H+  (cytosol)
   Genes: cst:CLOST_0588 or aka:TKWG_11320

5. Guanylate Kinase (rxn32176_c), EC 2.7.4.8
   ATP + H+ + GMP <=> ADP + GDP  (cytosol)
   Genes: teq:TEQUI_1318 or tat:KUM_0470

6. 5'-AMP nucleotidase (rxn30908_c), EC 3.1.3.5
   H2O + GMP <=> Guanosine + Phosphate  (cytosol)
   Genes: amim:MIM_c21430 or avi:Avi_3711

7. Atp:Damp Phosphotransferase (rxn32473_c), EC 2.7.4.11, 2.7.4.3
   dAMP + ATP + H+ <=> dADP + ADP  (cytosol)
   Genes: adt:APT56_18275

8. 2'-Deoxyadenosine 5'-diphosphate:oxidized-thioredoxin (rxn30428_c), EC 1.17.4.1
   ADP + trdrd <=> H2O + dADP + trdox  (cytosol)
   Genes: our:CEQ07_05630 or nbl:GJV52_12080

9. Dadp Phosphotransferase (rxn31847_c), EC 2.7.4.6
   ATP + dADP <=> dATP + ADP  (cytosol)
   Genes: our:CEQ07_04815

10. 2'-Deoxyguanosine 5'-diphosphate:oxidized-thioredoxin (rxn30429_c), EC 1.17.4.1
   GDP + trdrd <=> H2O + dGDP + trdox  (cytosol)
   Genes: our:CEQ07_05630 or nbl:GJV52_12080

11. Dgmp Phosphotransferase (rxn32939_c), EC 2.7.4.12, 2.7.4.8
   ATP + H+ + dGMP <=> dGDP + ADP  (cytosol)
   Genes: teq:TEQUI_1318 or tat:KUM_0470

12. Dgdp Phosphotransferase (rxn33383_c), EC 2.7.4.6
   ATP + dGDP <=> ADP + dGTP  (cytosol)
   Genes: our:CEQ07_04815

13. 2'-Deoxyguanosine 5'-triphosphate diphosphohydrolase (rxn32974_c), EC 3.6.1.-, 3.6.1.19
   dGTP + H2O => dGMP + PPi + 2 H+  (cytosol)
   Genes: cst:CLOST_0588 or aka:TKWG_11320

14. 2'-Deoxyguanosine 5'-monophosphate phosphohydrolase (rxn32378_c), EC 3.1.3.5
   H2O + dGMP => Deoxyguanosine + Phosphate  (cytosol)
   Genes: amim:MIM_c21430 or avi:Avi_3711

15. dGTP triphosphohydrolase (rxn01352_c), EC 3.1.5.1
   H2O + dGTP <=> Deoxyguanosine + H+ + Triphosphate  (cytosol)
   Genes: our:CEQ07_00310

16. Adenylokinase (rxn27685_c), EC 2.7.4.3
   ATP + AMP + H+ <=> 2 ADP  (cytosol)
   Genes: adt:APT56_18275

17. 3.6.4.9-RXN (rxn38233_c), EC 3.6.1.15, 3.6.1.3, 3.6.1.5
   H2O + ATP => ADP + Phosphate + H+  (cytosol)
   Genes: cpau:EHF44_12525 or saci:Sinac_7086 or nmd:NMBG2136_1230 or dfo:Dform_01681 or mrm:A7982_04047 or ccu:Ccur_11220 or gps:C427_1952 or shd:SUTH_00835 or nwe:SAMEA3174300_0648

18. Adp-Ribose Pyrophosphatase (rxn28560_c), EC 3.6.1.-, 3.6.1.13, 3.6.1.21
   ADPribose + H2O => ribose-5-phosphate + AMP + 2 H+  (cytosol)
   Genes: nek:CGZ77_00565 or vit:ADP71_14060

19. Diphosphate 5-Phospho-Alpha-D-Ribosyltransferase (rxn32386_c), EC 2.4.2.22, 2.4.2.7, 2.4.2.8
   Guanine + PRPP => PPi + H+ + GMP  (cytosol)
   Genes: teq:TEQUI_0857 or rht:NT26_1525 or tas:TASI_0245 or syf:Synpcc7942_2454

20. 1-(5'-Phosphoribosyl)-5-Amino-4-Imidazolecarboxamide:Pyrophosphate Phosphoribosyltransferase (rxn03039_c), EC 2.4.2.7
   5-Amino-4-imidazolecarboxyamide + PRPP => AICAR + PPi + H+  (cytosol)
   Genes: teq:TEQUI_0857 or tas:TASI_0245 or syf:Synpcc7942_2454

21. 6-N-(1,2-Dicarboxyethyl)Amp Amp-Lyase (rxn35698_c), EC 4.3.2.2
   SAICAR <=> Fumarate + AICAR  (cytosol)
   Genes: btrm:SAMEA390648703699

22. 6-N-(1,2-dicarboxyethyl)AMP AMP-lyase (rxn27708_c), EC 4.3.2.2
   Adenylosuccinate <=> AMP + Fumarate  (cytosol)
   Genes: btrm:SAMEA390648703699

23. 10-Formyltetrahydrofolate:5'-phosphoribosyl-5-amino-4- (rxn27692_c), EC 2.1.2.3
   10-Formyltetrahydrofolate + AICAR <=> FAICAR + Tetrahydrofolate  (cytosol)
   Genes: btrm:SAMEA390648700362

24. Phosphoribosylglycinamide Formyltransferase (rxn32750_c), EC 2.1.2.2
   10-Formyltetrahydrofolate + GAR <=> H+ + Tetrahydrofolate + N-Formyl-GAR  (cytosol)
   Genes: our:CEQ07_04040

25. Phosphoribosylformylglycinamidine Synthase (rxn32174_c), EC 6.3.5.3
   N-Formyl-GAR + H2O + ATP + L-Glutamine => ADP + Phosphate + L-Glutamate + H+ + 5'-Phosphoribosylformylglycinamidine  (cytosol)
   Genes: amim:MIM_c21650

26. Phosphoribosylformylglycinamidine Cyclo-Ligase (rxn32851_c), EC 6.3.3.1
   5'-Phosphoribosylformylglycinamidine + ATP <=> AIR + ADP + Phosphate + H+  (cytosol)
   Genes: amim:MIM_c26320

27. 5-Amino-1-(5-Phospho-D-Ribosyl)Imidazole:Carbon-Dioxide Ligase (Adp-Forming) (rxn05114_c), EC 6.3.4.18
   ATP + H2CO3 + AIR => 5-phosphoribosyl-5-carboxyaminoimidazole + ADP + Phosphate + 2 H+  (cytosol)
   Genes: aka:TKWG_07295

28. IMP 1,2-hydrolase (decyclizing) (rxn30710_c), EC 2.1.2.3, 3.5.4.10
   FAICAR => H2O + IMP  (cytosol)
   Genes: btrm:SAMEA390648700362

29. ADENYLOSUCCINATE-SYNTHASE-RXN (rxn27686_c), EC 6.3.4.4
   IMP + GTP + L-Aspartate => Adenylosuccinate + Phosphate + GDP + 2 H+  (cytosol)
   Genes: teq:TEQUI_1524

30. IMP dehydrogenase (rxn27944_c), EC 1.1.1.205
   H2O + NAD + IMP <=> XMP + NADH + H+  (cytosol)
   Genes: our:CEQ07_04665 or cnr:EB819_00155 or mol:YLM1_0624

31. Gmp Synthetase (rxn27919_c), EC 6.3.4.1, 6.3.5.2
   ATP + NH3 + XMP => PPi + AMP + 3 H+ + GMP  (cytosol)
   Genes: pdag:4362423_00274 or pfib:PI93_013775 or rpne:NCTC8284_01490

32. GMP synthase (rxn38134_c), EC 6.3.5.2
   H2O + ATP + L-Glutamine + XMP => PPi + AMP + L-Glutamate + 3 H+ + GMP  (cytosol)
   Genes: pdag:4362423_00274 or pfib:PI93_013775 or rpne:NCTC8284_01490

33. Xanthosine 5'-Phosphate Phosphohydrolase (rxn33762_c), EC 3.1.3.5
   H2O + XMP => Xanthosine + Phosphate  (cytosol)
   Genes: amim:MIM_c21430 or avi:Avi_3711

34. 5'-AMP nucleotidase (rxn30907_c), EC 3.1.3.5, 3.1.3.99
   H2O + IMP <=> Inosine + Phosphate  (cytosol)
   Genes: amim:MIM_c21430 or avi:Avi_3711

35. APS:ATP adenylyltransferase (rxn35431_c), EC 2.7.7.53
   APS + ATP => Sulfate + AppppA + H+  (cytosol)
   Genes: acto:C3V41_07755 or ton:TON_0025

36. P1,P4-Bis(5'-Adenosyl)-Tetraphosphate Adenylohydrolase (rxn00133_c), EC 3.6.1.17, 3.6.1.61
   H2O + AppppA <=> ATP + AMP + H+  (cytosol)
   Genes: ljh:LJP_0715

37. Bis(5'-Nucleosyl)-Tetraphosphatase (Symmetrical) (rxn35438_c), EC 3.6.1.41
   H2O + AppppA <=> 2 ADP  (cytosol)
   Genes: tat:KUM_1001

38. ADP:ATP adenylyltransferase (rxn35428_c), EC 2.7.7.53
   ATP + ADP => Phosphate + H+ + AppppA  (cytosol)
   Genes: acto:C3V41_07755 or ton:TON_0025

39. Xmp:Pyrophosphate Phosphoribosyltransferase (rxn33365_c), EC 2.4.2.22, 2.4.2.8
   XAN + PRPP => PPi + H+ + XMP  (cytosol)
   Genes: rht:NT26_1525

40. ATP Pyrophosphatase (rxn33891_c), EC 3.6.1.8
   H2O + ATP => PPi + AMP + 2 H+  (cytosol)
   Genes: nah:F5544_28270

41. Adenylate Cyclase, Nucleus (rxn35429_c), EC 4.6.1.1
   ATP => PPi + H+ + cAMP  (cytosol)
   Genes: hlm:DV707_14965 or pth:PTH_2613 or mmes:MMSR116_06230 or lfs:HFV01_24045 or mic:Mic7113_1153 or oac:Oscil6304_5106 or lep:Lepto7376_4199 or arp:NIES39_E02730 or sulr:B649_05835 or mar:MAE_43920 or len:LEP3755_10520

42. Adenosine 3',5'-Phosphate 5'-Nucleotidohydrolase, Nucleus (rxn35432_c), EC 3.1.4.17, 3.1.4.53
   cAMP + H2O => AMP + H+  (cytosol)
   Genes: emo:DM558_10000 or ccoh:SAMEA4530647_0482 or ncv:NCAV_1099

43. Guanylate Cyclase, Nucleus (rxn35443_c), EC 4.6.1.1, 4.6.1.2
   GTP => cGMP + PPi + H+  (cytosol)
   Genes: hlm:DV707_14965 or pth:PTH_2613 or mmes:MMSR116_06230 or lfs:HFV01_24045 or mic:Mic7113_1153 or oac:Oscil6304_5106 or lep:Lepto7376_4199 or arp:NIES39_E02730 or sulr:B649_05835 or mar:MAE_43920 or len:LEP3755_10520

44. P1,P4-Bis(5'-nucleosyl)-tetraphosphate nucleotidohydrolase (rxn02020_c), EC 3.6.1.17
   XppppX + H2O => H+ + XMP + XTP  (cytosol)
   Genes: ljh:LJP_0715

45. XTP pyrophosphohydrolase (rxn01962_c), EC 3.6.1.-, 3.6.1.19, 3.6.1.66
   XTP + H2O => PPi + 2 H+ + XMP  (cytosol)
   Genes: cst:CLOST_0588 or aka:TKWG_11320

46. Bis(5'-Nucleosyl)-Tetraphosphatase (Asymmetrical) (rxn32324_c), EC 3.6.1.17
   GppppG + H2O => GTP + H+ + GMP  (cytosol)
   Genes: ljh:LJP_0715

47. Amp Phosphoribohydrolase (rxn15018_c), EC 3.2.2.4
   H2O + AMP <=> alpha-D-Ribose 5-phosphate + Adenine  (cytosol)
   Genes: mej:Q7A_599

48. ADENPRIBOSYLTRAN-RXN (rxn38024_c), EC 2.4.2.7, 2.4.2.8
   Adenine + PRPP => PPi + AMP + H+  (cytosol)
   Genes: teq:TEQUI_0857 or tas:TASI_0245 or syf:Synpcc7942_2454

49. Ribose-5-phosphate:ammonia ligase (ADP-forming) (rxn15112_c), EC 6.3.4.7
   ATP + NH3 + alpha-D-Ribose 5-phosphate => ADP + Phosphate + H+ + 5-Phosphoribosylamine  (cytosol)

50. Phosphoribosylglycinamide Synthetase (rxn27916_c), EC 6.3.4.13
   5-Phosphoribosylamine + ATP + Glycine => GAR + ADP + Phosphate + H+  (cytosol)
   Genes: amim:MIM_c23320

51. Urate,Nadh:Oxygen Oxidoreductase (5-Hydroxyisourate Forming) (rxn16356_c), EC 1.14.13.113
   Urate + NADH + O2 + H+ => 5-Hydroxyisourate + H2O + NAD  (cytosol)
   Genes: kgy:EHF36_08190

52. 5-carboxyamino-1-(5-phospho-D-ribosyl)imidazole carboxymutase (rxn05115_c), EC 5.4.99.18
   5'-Phosphoribosyl-4-carboxy-5-aminoimidazole => 5-phosphoribosyl-5-carboxyaminoimidazole + H+  (cytosol)
   Genes: bhz:ACR54_01545

53. Sulfate Adenylyltransferase (rxn33490_c), EC 2.7.7.4
   PPi + APS => ATP + Sulfate  (cytosol)
   Genes: ahu:A6A40_03165 or nja:NSJP_1464 or bot:CIT37_06100 or rpt:Rpal_0824 or mtea:DK419_27425 or brr:C1N80_09495 or pmob:HG718_01310

54. Adenylylsulfate Kinase (rxn27688_c), EC 2.7.1.25
   ATP + APS <=> 3-phosphoadenylylsulfate + ADP + H+  (cytosol)
   Genes: ahu:A6A40_03165 or nja:NSJP_1464 or bot:CIT37_06100 or rpt:Rpal_0824 or pmob:HG718_01310

55. Phosphoribosylaminoimidazole-Succinocarboxamide Synthetase (rxn37546_c), EC 6.3.2.6
   ATP + L-Aspartate + 5'-Phosphoribosyl-4-carboxy-5-aminoimidazole => ADP + Phosphate + 2 H+ + SAICAR  (cytosol)
   Genes: bpdz:BBN53_14130

56. 5'-Nucleotidase (rxn31973_c), EC 3.1.3.5
   H2O + AMP => Phosphate + Adenosine  (cytosol)
   Genes: amim:MIM_c21430 or avi:Avi_3711

57. ADENOSINE-KINASE-RXN (rxn38020_c), EC 2.7.1.20, 2.7.1.74
   ATP + Adenosine => ADP + AMP + H+  (cytosol)
   Genes: amim:MIM_c29390

58. 2'-Deoxyadenosine 5'-monophosphate phosphohydrolase (rxn33474_c), EC 3.1.3.5
   H2O + dAMP => Deoxyadenosine + Phosphate  (cytosol)
   Genes: amim:MIM_c21430 or avi:Avi_3711

59. ATP:IDP phosphotransferase (rxn33573_c), EC 2.7.4.6
   IDP + ATP <=> ADP + ITP  (cytosol)
   Genes: our:CEQ07_04815

60. Inosine 5'-triphosphate pyrophosphohydrolase (rxn32148_c), EC 3.6.1.-, 3.6.1.19, 3.6.1.8
   ITP + H2O => PPi + 2 H+ + IMP  (cytosol)
   Genes: cst:CLOST_0588 or aka:TKWG_11320

61. ATP:ADP phosphatransferase (rxn14393_c)
   =>
   Genes: our:CEQ07_04815 Closed in the default model.

62. Gdp Phosphotransferase (rxn33024_c), EC 2.7.4.6
   ATP + GDP <=> ADP + GTP  (cytosol)
   Genes: our:CEQ07_04815

63. Atp:Didp Phosphotransferase (rxn02517_c), EC 2.7.4.6
   dIDP + ATP <=> dITP + ADP  (cytosol)
   Genes: our:CEQ07_04815

64. 2'-Deoxyinosine-5'-triphosphate pyrophosphohydrolase (rxn02518_c), EC 3.6.1.-, 3.6.1.19
   dITP + H2O => dIMP + PPi + 2 H+  (cytosol)
   Genes: cst:CLOST_0588 or aka:TKWG_11320

65. Glutamine Ribosylpyrophosphate 5-Phosphate Amidotransferase (rxn28100_c), EC 2.4.2.14
   H2O + L-Glutamine + PRPP => PPi + L-Glutamate + H+ + 5-Phosphoribosylamine  (cytosol)
   Genes: amim:MIM_c19260

Genes: amim:MIM_c18850, aka:TKWG_09705, teq:TEQUI_1086, teq:TEQUI_1524, our:CEQ07_04665, cnr:EB819_00155, mol:YLM1_0624, amim:MIM_c23320, emo:DM558_10000, ccoh:SAMEA4530647_0482, ncv:NCAV_1099, cst:CLOST_0588, aka:TKWG_11320, adt:APT56_18275, cpau:EHF44_12525, saci:Sinac_7086, nmd:NMBG2136_1230, dfo:Dform_01681, mrm:A7982_04047, ccu:Ccur_11220, gps:C427_1952, shd:SUTH_00835, nwe:SAMEA3174300_0648, amim:MIM_c25960, tav:G4V39_10830, tid:Thein_0147, nek:CGZ77_00565, vit:ADP71_14060, teq:TEQUI_0857, tas:TASI_0245, syf:Synpcc7942_2454, rht:NT26_1525, amim:MIM_c26320, acto:C3V41_07755, ton:TON_0025, nah:F5544_28270, hlm:DV707_14965, pth:PTH_2613, mmes:MMSR116_06230, lfs:HFV01_24045, mic:Mic7113_1153, oac:Oscil6304_5106, lep:Lepto7376_4199, arp:NIES39_E02730, sulr:B649_05835, mar:MAE_43920, len:LEP3755_10520, amim:MIM_c21650, ljh:LJP_0715, btrm:SAMEA390648703699, amim:MIM_c29390, teq:TEQUI_1318, tat:KUM_0470, mej:Q7A_599, our:CEQ07_04040, tat:KUM_1001, kgy:EHF36_08190, bhz:ACR54_01545, aka:TKWG_07295, our:CEQ07_05630, nbl:GJV52_12080, ahu:A6A40_03165, nja:NSJP_1464, bot:CIT37_06100, rpt:Rpal_0824, mtea:DK419_27425, brr:C1N80_09495, pmob:HG718_01310, bpdz:BBN53_14130, pdag:4362423_00274, pfib:PI93_013775, rpne:NCTC8284_01490, amim:MIM_c21430, avi:Avi_3711, btrm:SAMEA390648700362, our:CEQ07_04815, amim:MIM_c19260, our:CEQ07_00310